One subsystem of iFF708 (Sophlechim/Modelagem-in-silico-de-plataformas-microbianas-em-escala-gen-mica), a genome-scale metabolic model of Saccharomyces cerevisiae S288C: 7 reactions and 7 genes.

reaction | equation | compartment | EC | gene rule | PMID
Trehalose synthase complex regulatory subunit TPS3 | UDP-glucose_C15H24N2O17P2 + alpha-D-glucose 6-phosphate_C6H13O9P -> UDP_C9H14N2O12P2 + alpha,alpha'-trehalose 6-phosphate_C12H23O14P | cytosol | 2.4.1.15 | TPS3 | -
Trehalose-phosphatase | alpha,alpha'-trehalose 6-phosphate_C12H23O14P -> alpha,alpha-trehalose_C12H22O11 + phosphate_H3O4P | cytosol | 3.1.3.12 | TPS2 | -
Vacuolar acid trehalase | alpha,alpha-trehalose_C12H22O11 -> 2 alpha-D-glucose_C6H12O6 | cytosol | 3.2.1.28 | ATH1 | -
Neutral trehalase | alpha,alpha-trehalose_C12H22O11 -> 2 alpha-D-glucose_C6H12O6 | cytosol | 3.2.1.28 | NTH1 | -
Probable trehalase | alpha,alpha-trehalose_C12H22O11 -> 2 alpha-D-glucose_C6H12O6 | cytosol | 3.2.1.28 | NTH2 | -
Trehalose-6-phosphate synthase | UDP-glucose_C15H24N2O17P2 + alpha-D-glucose 6-phosphate_C6H13O9P -> UDP_C9H14N2O12P2 + alpha,alpha'-trehalose 6-phosphate_C12H23O14P | cytosol | 2.4.1.15 | TPS1 | -
Trehalose synthase complex regulatory subunit TSL1 | UDP-glucose_C15H24N2O17P2 + alpha-D-glucose 6-phosphate_C6H13O9P -> UDP_C9H14N2O12P2 + alpha,alpha'-trehalose 6-phosphate_C12H23O14P | cytosol | - | TSL1 | -

Subsystem: Trehalose metabolism